A KEGG organism pathway
Organism: Streptococcus sp. VT 162 (Prokaryotes > Bacteria > Bacilli > Streptococcus)
The steps and any description are KEGG's general ones. This genome's genes are matched to them by orthology.

## Interactions and regulation (reference wiring, genes placed by orthology)
* Orthophosphate is linked to the complex of V470_03330 [pstB]/V470_03335 [pstB] + V470_03325 [pstA] + V470_03320 [pstC] + V470_03315 [pstS] (relation type not given).
* L-Glutamine is linked to the complex of V470_04190 [glnQ] + V470_04195 [glnH] (relation type not given).
* L-Aspartate/L-Glutamate/L-Glutamine is linked to the complex of V470_07220 [peb1A] + V470_07225 [peb1B]/V470_07230 [peb1B] + V470_07215 [peb1C] (relation type not given).
* Spermidine/Putrescine is linked to the complex of V470_03370 [potA] + V470_03375 [potB] + V470_03380 [potC] + V470_03385 [potD] (relation type not given).
* L-Cystine is linked to the complex of V470_06400 [tcyC] + V470_06405 [tcyB] + V470_09220 [tcyA] (relation type not given).
* L-Cystine is linked to the complex of V470_08680 [tcyN] + V470_08685 [tcyM] + V470_08690 [tcyL] + V470_08695 [tcyK] (relation type not given).
* L-Arginine/L-Lysine/L-Histidine is linked to the complex of V470_03345 [artP] + V470_06565 [artQ] + glnQ (relation type not given).
* Maltose/Maltodextrin is linked to V470_07365 [msmX] (relation type not given).
* Betaine/Choline/L-Proline is linked to the complex of V470_01945 [opuA] + V470_01950 [opuC] (relation type not given).
* Galactose oligosaccharide/Cyclomaltodextrin/Maltodextrin is linked to the complex of V470_07365 [msmX] + V470_00605 [ganQ] + V470_00610 [ganP] + V470_00615 [cycB] (relation type not given).
* L-Lysine is linked to the complex of V470_08240 [lysY] + V470_08235 [lysX1] (relation type not given).
* L-Valine/L-Leucine/L-Isoleucine is linked to the complex of V470_06670 [livF] + V470_06675 [livG] + V470_06680 [livM] + V470_06685 [livH] + V470_06690 [livK] (relation type not given).
* Bacitracin is linked to the complex of V470_04155 [braD] + V470_04160 [braE] (relation type not given).
* Melibiose/Raffinose/Isomaltotriose is linked to the complex of V470_07365 [msmX] + V470_01920 [msmG] + V470_01915 [msmF] + V470_01910 [msmE] (relation type not given).
* Mannitol/D-Sorbitol is linked to V470_07365 [msmX] (relation type not given).
* D-Methionine is linked to the complex of V470_09205 [metN] + V470_09200 [metI] + V470_09215 [metQ] (relation type not given).
* Sucrose/Maltose/alpha,alpha-Trehalose is linked to V470_07365 [msmX] (relation type not given).
* Aldotetraouronic acid is linked to the complex of V470_09435 [lplC] + V470_09440 [lplB] + V470_09430 [lplA] (relation type not given).
* Oligopeptide is linked to the complex of V470_01265 [oppF] + V470_01260 [oppD] + V470_01255 [oppC] + V470_01250 [oppB] + V470_08145 [oppA] group (V470_08145 [oppA], V470_08150 [oppA], V470_03005 [oppA], V470_01245 [oppA]) (relation type not given).
* Cellobiose is linked to V470_07365 [msmX] (relation type not given).
* alpha-1,5-L-Arabinobiose/alpha-1,5-L-Arabinotriose/alpha-1,5-L-Arabinotetraose is linked to V470_07365 [msmX] (relation type not given).
* Chitobiose is linked to V470_07365 [msmX] (relation type not given).
* D-Glucose/D-Mannose is linked to V470_07365 [msmX] (relation type not given).
* Adenosine/Inosine/Uridine is linked to the complex of V470_03745 [bmpA] + V470_03760 [nupC] + V470_03750 [nupA] + V470_03755 [nupB] (relation type not given).
* Zinc cation is linked to the complex of V470_09490 [znuC] + V470_09485 [znuB] + V470_04985 [znuA]/V470_09480 [znuA] (relation type not given).
* Manganese/Zinc cation is linked to the complex of V470_07325 [psaB] + V470_07330 [psaC] + V470_07335 [psaA] (relation type not given).
* Biotin is linked to V470_03675 [bioY] (relation type not given).
* Biotin is linked to the complex of V470_09715 [ecfT]/V470_06815 [ecfT]/V470_01960 [ecfT] + cbiO/V470_01965 [ecfA1] + V470_03675 [bioY] + cbiO/V470_01970 [ecfA2] (relation type not given).

## Genes
* V470_03385: spermidine/putrescine ABC transporter substrate-binding protein [K11069]
* V470_03380: spermidine/purescine ABC transporter permease [K11070]
* V470_03375: spermidine/putrescine ABC transporter permease [K11071]
* V470_03370: spermidine/putrescine ABC transporter ATP-binding protein [K11072; EC 7.6.2.11]
* V470_01950: glycine/betaine ABC transporter permease [K05845]
* V470_01945: glycine/betaine ABC transporter ATP-binding protein [K05847; EC 7.6.2.9]
* V470_07365: sugar ABC transporter ATP-binding protein [K10112; EC 7.5.2.-]
* V470_00615: sugar ABC transporter substrate-binding protein [K15770]
* V470_00610: sugar ABC transporter permease [K15771]
* V470_00605: sugar ABC transporter permease [K15772]
* V470_01910: sugar ABC transporter substrate-binding protein [K10117]
* V470_01915: sugar ABC transporter permease [K10118]
* V470_01920: sugar ABC transporter permease [K10119]
* V470_09430: sugar ABC transporter substrate-binding protein [K17318]
* V470_09440: sugar ABC transporter permease [K17319]
* V470_09435: sugar ABC transporter permease [K17320]
* V470_03745: membrane protein [K07335]
* V470_03755: branched-chain amino acid ABC transporter permease [K23535]
* V470_03760: sugar ABC transporter permease [K23536]
* V470_03750: heme ABC transporter ATP-binding protein [K23537]
* V470_03315: phosphate-binding protein [K02040]
* V470_03320: phosphate ABC transporter permease [K02037]
* V470_03325: phosphate ABC transporter permease [K02038]
* V470_03330: phosphate ABC transporter ATP-binding protein [K02036; EC 7.3.2.1]
* V470_03335: phosphate ABC transporter ATP-binding protein [K02036; EC 7.3.2.1]
* V470_04195: amino acid ABC transporter permease [K10036]
* V470_04190: peptide ABC transporter ATP-binding protein [K10038; EC 7.4.2.1]
* V470_07220: glutamine ABC transporter substrate-binding protein [K10039]
* V470_07225: glutamine ABC transporter permease [K10040]
* V470_07230: glutamine ABC transporter permease [K10040]
* V470_07215: hypothetical protein [K10041; EC 7.4.2.1]
* V470_09220: amino acid ABC transporter substrate-binding protein [K02424]
* V470_06405: amino acid ABC transporter permease [K10009]
* V470_06400: amino acid ABC transporter ATP-binding protein [K10010; EC 7.4.2.1]
* V470_08695: amino acid ABC transporter substrate-binding protein [K16957]
* V470_08690: amino acid ABC transporter permease [K16958]
* V470_08685: amino acid ABC transporter permease [K16959]
* V470_08680: amino acid ABC transporter ATP-binding protein [K16960; EC 7.4.2.1]
* V470_03345: amino acid ABC transporter substrate-binding protein [K23059]
* V470_06565: glutamine ABC transporter permease [K17077]
* glnQ (V470_06560): glutamine ABC transporter ATP-binding protein [K23060; EC 7.4.2.1]
* V470_08235: glutamine ABC transporter substrate-binding protein [K17073]
* V470_08240: ABC transporter [K17076]
* V470_06690: branched-chain amino acid ABC transporter substrate-binding protein [K01999]
* V470_06685: ABC transporter permease [K01997]
* V470_06680: branched-chain amino acid ABC transporter permease [K01998]
* V470_06675: branched-chain amino acid ABC transporter ATP-binding protein [K01995]
* V470_06670: amino acid ABC transporter ATPase [K01996]
* V470_09215: O-sialoglycoprotein endopeptidase [K02073]
* V470_09200: methionine ABC transporter permease [K02072]
* V470_09205: methionine ABC transporter ATP-binding protein [K02071]
* V470_08145: peptide ABC transporter ATP-binding protein [K15580]
* V470_08150: peptide ABC transporter ATP-binding protein [K15580]
* V470_03005: peptide ABC transporter ATP-binding protein [K15580]
* V470_01245: peptide ABC transporter ATP-binding protein [K15580]
* V470_01250: peptide ABC transporter permease [K15581]
* V470_01255: peptide ABC transporter permease [K15582]
* V470_01260: oligopeptide transport ATP-binding protein AmiE [K15583]
* V470_01265: peptide ABC transporter ATP-binding protein [K10823]
* V470_04985: adhesion protein [K09815]
* V470_09480: zinc-binding protein [K09815]
* V470_09485: zinc ABC transporter permease [K09816]
* V470_09490: zinc ABC transporter ATP-binding protein [K09817; EC 7.2.2.20]
* V470_07335: manganese ABC transporter substrate-binding protein [K19971]
* V470_07330: manganese ABC transporter substrate-binding protein [K19972]
* V470_07325: manganese ABC transporter ATP-binding protein [K10830; EC 7.2.2.5]
* V470_03675: biotin synthase [K03523]
* V470_09715: cobalt ABC transporter permease [K16785]
* V470_06815: cobalt ABC transporter permease [K16785]
* V470_01960: ABC transporter permease [K16785]
* cbiO (V470_09725): cobalt transporter ATP-binding subunit [K16786; EC 7.-.-.-]
* V470_01965: cobalt ABC transporter ATP-binding protein [K16786; EC 7.-.-.-]
* cbiO (V470_09720): cobalt transporter ATP-binding subunit [K16787; EC 7.-.-.-]
* V470_01970: cobalt ABC transporter ATPase [K16787; EC 7.-.-.-]
* V470_08800: multidrug ABC transporter permease [K11051]
* V470_08805: ABC transporter ATP-binding protein [K11050]
* V470_04160: peptide ABC transporter permease [K19084]
* V470_04155: bacteriocin ABC transporter ATP-binding protein [K19083]
* V470_06625: cell division protein FtsX [K09811]
* V470_06630: cell division protein FtsE [K09812]
* V470_02070: multidrug ABC transporter ATP-binding protein [K18889]
* V470_02075: multidrug ABC transporter ATP-binding protein [K18890]
* V470_00690: multidrug ABC transporter ATP-binding protein [K18891]
* V470_00695: multidrug ABC transporter permease [K18892]
* V470_08590: multidrug ABC transporter ATP-binding protein [K18887]
* V470_03535: multidrug ABC transporter ATP-binding protein [K18887]
* V470_08585: ABC transporter [K18888]
* V470_03540: multidrug ABC transporter permease [K18888]
* V470_00215: peptide ABC transporter ATP-binding protein [K12292; EC 3.4.22.-]

Name of this pathway: ABC transporters - Streptococcus sp. VT 162
KEGG pathway stv02010
Class: Environmental Information Processing > Membrane transport

The ATP-binding cassette (ABC) transporters form one of the largest known protein families, and are widespread in bacteria, archaea, and eukaryotes. They couple ATP hydrolysis to active transport of a wide variety of substrates such as ions, sugars, lipids, sterols, peptides, proteins, and drugs. The structure of a prokaryotic ABC transporter usually consists of three components; typically two integral membrane proteins each having six transmembrane segments, two peripheral proteins that bind and hydrolyze ATP, and a periplasmic (or lipoprotein) substrate-binding protein. Many of the genes for the three components form operons as in fact observed in many bacterial and archaeal genomes. On the other hand, in a typical eukaryotic ABC transporter, the membrane spanning protein and the ATP-binding protein are fused, forming a multi-domain protein with the membrane-spanning domain (MSD) and the nucleotide-binding domain (NBD).
